EMBL GEMs Erysipelatoclostridium ramosum DSM 1402: genome-scale metabolic model of Erysipelatoclostridium ramosum DSM 1402
Built automatically with CarveMe from the RefSeq genome (Machado et al. 2018, PMID 30192979).

The model has 1025 reactions, 800 metabolites and 582 genes. Metabolites by compartment: cytosol 615, extracellular space 117, periplasm 68.
The model file names no subsystems; reactions are grouped by the subsystem or pathway that their identifiers have in BiGG, VMH, KEGG or MetaCyc, so a group may be only a fragment of its pathway.

Subsystems (reactions, genes):
- Exchange and demand reactions: 119, 0
- Cell Envelope Biosynthesis: 96, 38
- Cofactor and Prosthetic Group Biosynthesis: 77, 66
- Transport: 70, 69
- Nucleotide Salvage Pathway: 70, 48
- Alternate Carbon Metabolism: 62, 65
- Glycerophospholipid metabolism: 46, 8
- Transport, Inner Membrane: 38, 21
- Transport, extracellular: 28, 11
- Transport, Outer Membrane Porin: 26, 1
- Purine and Pyrimidine Biosynthesis: 22, 23
- Arginine and proline metabolism: 21, 17
- Tyrosine, Tryptophan, and Phenylalanine Metabolism: 19, 23
- Methionine Metabolism: 18, 14
- Valine, leucine, and isoleucine metabolism: 15, 12
- Inorganic Ion Transport and Metabolism: 15, 12
- Glycolysis / Gluconeogenesis: 15, 29
- Reactions with no subsystem: 14, 13
- Cysteine Metabolism: 13, 17
- Threonine and Lysine Metabolism: 13, 18
- Murein Recycling: 12, 5
- Folate Metabolism: 11, 4
- Pentose phosphate pathway: 11, 16
- Carbohydrates and related molecules: 10, 6
- Histidine metabolism: 10, 12
- Membrane Metabolism: 9, 0
- Pyruvate metabolism: 8, 13
- Amino acids and related molecules: 7, 6
- Alanine and Aspartate Metabolism: 7, 14
- Galactose metabolism: 6, 4
- Membrane Lipid Metabolism: 6, 4
- Citric Acid Cycle: 6, 5
- Energy Metabolism: 6, 6
- Glycine and Serine Metabolism: 6, 8
- Glutamate metabolism: 6, 5
- Nucleotides and nucleic acids: 6, 2
- Starch and sucrose metabolism: 5, 7
- Amino Acid Metabolism: 4, 5
- Oxidative Phosphorylation: 4, 6
- Pyrimidine metabolism: 4, 3
- Methylglyoxal Metabolism: 4, 4
- Murein Biosynthesis: 4, 4
- Lysine biosynthesis: 3, 2
- Nucleotide Metabolism: 3, 3
- Folate biosynthesis: 3, 0
- Mannan Metabolism: 3, 1
- Aromatic Compound degradation: 2, 0
- Butanoate metabolism: 2, 2
- Lysine metabolism: 2, 0
- Fatty Acid Metabolism: 2, 0
- Fructose and mannose metabolism: 2, 2
- Glucan Metabolism: 2, 2
- Nitrite metabolism: 2, 2
- Glycine, serine, alanine, and threonine metabolism: 2, 2
- Central Metabolism: 2, 2
- Laminarine Metabolism: 2, 2
- Mannitol Metabolism: 2, 1
- Sulfur metabolism: 2, 0
- NAD Metabolism: 2, 3
- Biomass and maintenance functions: 2, 3
- Nitrogen metabolism: 2, 0
- Gluconeogenesis: 2, 1
- Nucleotides: 1, 1
- Thiamine metabolism: 1, 1
- IMP Biosynthesis: 1, 1
- Glycerolipid metabolism: 1, 2
- Phenylalanine, tyrosine and tryptophan biosynthesis: 1, 2
- Coenzymes and prosthetic groups: 1, 1
- Fatty acid synthesis: 1, 0
- Phosphate and sulfur: 1, 0
- Membrane bioenergetics: 1, 1
- Glyoxylate Metabolism: 1, 1
- Glyoxylate and dicarboxylate metabolism: 1, 0
- Calvin cycle/Pentose phosphate pathway: 1, 1
- Glutathione metabolism: 1, 1
- Transport, Outer Membrane: 1, 1
- Citrate cycle (TCA cycle): 1, 1
- Nicotinate and nicotinamide metabolism: 1, 1
- Nitrate Reduction Pathway: 1, 0
- TCA cycle: 1, 1
- Anaplerotic Reactions: 1, 2
- Propanoate metabolism: 1, 0
- Respiration: 1, 1
- Vitamins and Cofactor Biosynthesis: 1, 1
- Starch metabolism: 1, 1
- ATP-driven transport: 1, 0
- Raffinose Metabolism: 1, 2
- Alternate Carbon source: 1, 1
- FUM transport: 1, 0
- Lipopolysaccharide biosynthesis: 1, 1
- Cofactor and Prosthetic Group Metabolism: 1, 4
- Nucleotide interconversion: 1, 0
- Tryptophan metabolism: 1, 3
- Aminosugar metabolism: 1, 1

Biomass reaction Biomass reaction: 0.000215957 10-Formyltetrahydrofolate + 0.497466 L-Alanine + 0.000215957 S-Adenosyl-L-methionine + 0.286451 L-Arginine + 0.233442 L-Asparagine + 0.233442 L-Aspartate + 52.4155 ATP + 0.00504062 Calcium + 0.00504062 Chloride + 0.000557809 Coenzyme A + 9.68419e-05 Co2+ + 0.129292 CTP + 0.000686609 Cu2+ + 0.0886878 L-Cysteine + 0.0253397 DATP + 0.0261638 DCTP + 0.0261638 DGTP + 0.0253397 DTTP + 0.000215957 Flavin adenine dinucleotide oxidized + 0.00650293 Fe2+ + 0.00756142 Fe3+ + 0.254849 L-Glutamine + 0.254849 L-Glutamate + 0.59329 Glycine + 0.208303 GTP + 47.0666 H2O + 0.0917461 L-Histidine + 0.281354 L-Isoleucine + 0.189029 Potassium + 0.436303 L-Leucine + 0.332324 L-Lysine + 0.148832 L-Methionine + 0.00840103 Magnesium + 0.000215957 5,10-Methylenetetrahydrofolate + 0.000669178 Mn2+ + 9.68419e-05 Menaquinol 8 + 0.00177318 Nicotinamide adenine dinucleotide + 0.000432883 Nicotinamide adenine dinucleotide phosphate + 0.179414 L-Phenylalanine + 0.214074 L-Proline + 0.000215957 Pyridoxal 5'-phosphate + 0.000215957 Riboflavin + 0.208977 L-Serine + 0.004201 Sulfate + 0.000215957 5,6,7,8-Tetrahydrofolate + 0.000215957 Thiamine diphosphate + 0.245675 L-Threonine + 0.0550478 L-Tryptophan + 0.133541 L-Tyrosine + 0.0968419 Undecaprenyl-diphospho-N-acetylmuramoyl-(N-acetylglucosamine)-L-ala-D-glu-meso-2,6-diaminopimeloyl-D-ala-D-ala + 0.139553 UTP + 0.409798 L-Valine + 0.000330231 Zinc => 52.2462 ADP + 52.2462 H+ + 52.242 Phosphate + 0.749462 Diphosphate